Anaerotruncus colihominis DSM 17241 (cgj-tang/MAMBO_MCMC_run): Porphyrin and chlorophyll metabolism
Organism: Anaerotruncus colihominis DSM 17241
6 reactions and 6 genes.
The model file names no subsystems; reactions are grouped by the subsystem or pathway that their identifiers have in BiGG, VMH, KEGG or MetaCyc, so a group may be only a fragment of its pathway.

reaction | equation | compartment | EC | gene rule | PMID
CYRDAAT: cob(I)yrinic acid a,c-diamide adenosyltransferase | ATP + Cob(I)yrinate a,c diamide + H+ → Adenosyl cobyrinate diamide + triphosphate(5-) | cytosol | 2.5.1.17 | 0000000.0.peg.2121 | -
PC17M: precorrin-3B C17-methyltransferase | S-Adenosyl-L-methionine + Precorrin 3B → S-Adenosyl-L-homocysteine + 3 H+ + Precorrin 4 | cytosol | 2.1.1.131 | 0000000.0.peg.898 | -
PC11M: precorrin-4 C11-methyltransferase | S-Adenosyl-L-methionine + Precorrin 4 → S-Adenosyl-L-homocysteine + H+ + Precorrin 5 | cytosol | 2.1.1.133 | 0000000.0.peg.2134 | -
PC20M: precorrin-2 C20-methyltransferase | S-Adenosyl-L-methionine + dihydrosirohydrochlorin → S-Adenosyl-L-homocysteine + H+ + Precorrin 3 A | cytosol | 2.1.1.130 | 0000000.0.peg.2135 | -
PC6AR: precorrin-6A reductase | H+ + NADPH + Precorrin 6A → NADP+ + Precorrin 6B | cytosol | 1.3.1.54 | 0000000.0.peg.2132 | -
R05224: Hydrogenobyrinate  <=> Hydrogenobyrinate a,c diamide | 2 ATP + 2 L-glutamine + H2O + Hydrogenobyrinate → 2 ADP + 2 L-glutamate(1-) + H+ + Hydrogenobyrinate a,c diamide + Diphosphate | cytosol | 6.3.5.9, 6.3.5.11 | 0000000.0.peg.2130 | -

Genes: 0000000.0.peg.2121, 0000000.0.peg.2134, 0000000.0.peg.898, 0000000.0.peg.2135, 0000000.0.peg.2132, 0000000.0.peg.2130